Microcystis_aeruginosa_PCC_9701_net_KBase_model (jackmeersman/ComputationalBiologyResearch): genome-scale metabolic model of Microcystis aeruginosa PCC 9701
File Microcystis_aeruginosa_PCC_9701.xml in the GitHub repository jackmeersman/ComputationalBiologyResearch.

The model has 1247 reactions, 1370 metabolites and 758 genes. Metabolites by compartment: cytosol_0 1232, extracellular_0 138.
The model file names no subsystems; reactions are grouped by the subsystem or pathway that their identifiers have in BiGG, VMH, KEGG or MetaCyc, so a group may be only a fragment of its pathway.

Subsystems (reactions, genes):
- Reactions with no subsystem: 332, 291
- Transport: 82, 97
- Exchange and demand reactions: 71, 0
- Porphyrin and chlorophyll metabolism: 52, 47
- Purine metabolism: 45, 47
- Pyrimidine metabolism: 38, 37
- Arginine and proline metabolism: 27, 26
- Fatty acid biosynthesis: 27, 30
- Glycolysis / Gluconeogenesis: 23, 32
- Cysteine and methionine metabolism: 21, 24
- Metabolism of xenobiotics by cytochrome P450: 19, 3
- Glycine, serine and threonine metabolism: 19, 27
- Phenylalanine, tyrosine and tryptophan biosynthesis: 18, 21
- Ubiquinone and other terpenoid-quinone biosynthesis: 18, 21
- Folate biosynthesis: 16, 15
- Lipopolysaccharide biosynthesis: 16, 6
- Histidine metabolism: 14, 16
- Terpenoid backbone biosynthesis: 14, 11
- Alanine, aspartate and glutamate metabolism: 14, 25
- Amino sugar and nucleotide sugar metabolism: 13, 17
- Nicotinate and nicotinamide metabolism: 13, 14
- Vitamin B6 metabolism: 11, 8
- Pantothenate and CoA biosynthesis: 11, 9
- Pentose phosphate pathway: 11, 13
- Carotenoid biosynthesis: 10, 3
- Valine, leucine and isoleucine biosynthesis: 10, 8
- Citrate cycle (TCA cycle): 9, 10
- Propanoate metabolism: 9, 6
- Riboflavin metabolism: 9, 6
- One carbon pool by folate: 9, 5
- Glyoxylate and dicarboxylate metabolism: 9, 9
- Starch and sucrose metabolism: 8, 7
- Naphthalene degradation: 8, 4
- Peptidoglycan biosynthesis: 7, 5
- Glycerophospholipid metabolism: 7, 5
- Thiamine metabolism: 7, 6
- Fatty acid elongation: 7, 2
- Pyruvate metabolism: 7, 8
- Glutathione metabolism: 6, 14
- Fructose and mannose metabolism: 6, 9
- Streptomycin biosynthesis: 6, 12
- Lysine biosynthesis: 6, 5
- Nitrogen metabolism: 6, 8
- Anthocyanin biosynthesis: 6, 1
- Carbon fixation in photosynthetic organisms: 6, 9
- Pentose and glucuronate interconversions: 5, 5
- Tryptophan metabolism: 5, 2
- Tyrosine metabolism: 5, 5
- beta-Alanine metabolism: 5, 7
- Valine, leucine and isoleucine degradation: 5, 3
- Methane metabolism: 4, 7
- Primary bile acid biosynthesis: 4, 3
- Drug metabolism - cytochrome P450: 4, 3
- Phenylpropanoid biosynthesis: 4, 1
- Taurine and hypotaurine metabolism: 4, 4
- Inositol phosphate metabolism: 4, 2
- Phenylalanine metabolism: 4, 5
- Steroid biosynthesis: 4, 2
- Retinol metabolism: 4, 3
- D-Glutamine and D-glutamate metabolism: 4, 5
- Biotin metabolism: 4, 3
- Glycerolipid metabolism: 3, 4
- Geraniol degradation: 3, 1
- Galactose metabolism: 3, 7
- Drug metabolism - other enzymes: 3, 3
- Lysine degradation: 3, 3
- Chloroalkane and chloroalkene degradation: 3, 6
- Limonene and pinene degradation: 2, 1
- superpathway of chorismate metabolism: 2, 3
- Chlorocyclohexane and chlorobenzene degradation: 2, 1
- Ascorbate and aldarate metabolism: 2, 6
- Carbon fixation pathways in prokaryotes: 2, 3
- Fatty Acid Degradation: 2, 3
- Cyanoamino acid metabolism: 2, 4
- Benzoate degradation: 2, 1
- Ether lipid metabolism: 2, 1
- Polycyclic aromatic hydrocarbon degradation: 2, 1
- Butanoate metabolism: 2, 19
- Lipid A-core biosynthesis (E. coli K-12): 2, 1
- Fluorobenzoate degradation: 2, 2
- adenosylcobalamin biosynthesis II (aerobic): 2, 2
- D-Alanine metabolism: 2, 1
- aerobic respiration I (cytochrome c): 2, 6
- Zeatin biosynthesis: 2, 1
- long-chain fatty acid activation: 2, 18
- Flavone and flavonol biosynthesis: 1, 1
- superpathway of purines degradation in plants: 1, 1
- (aminomethyl)phosphonate degradation: 1, 1
- Phosphonate and phosphinate metabolism: 1, 1
- iron reduction and absorption: 1, 1
- L-proline biosynthesis II (from arginine): 1, 1
- citrate lyase activation: 1, 1
- Butirosin and neomycin biosynthesis: 1, 1
- superpathway of phospholipid biosynthesis I (bacteria): 1, 2
- Clavulanic acid biosynthesis: 1, 1
- Lipoic acid metabolism: 1, 1
- succinoglycan biosynthesis: 1, 2
- Indole alkaloid biosynthesis: 1, 1
- superoxide radicals degradation: 1, 2
- rubber biosynthesis: 1, 1
- erythro-tetrahydrobiopterin biosynthesis I: 1, 1
- formaldehyde oxidation II (glutathione-dependent): 1, 1
- heterolactic fermentation: 1, 1
- superpathway of phospholipid biosynthesis II (plants): 1, 1
- ATP biosynthesis: 1, 5
- Penicillin and cephalosporin biosynthesis: 1, 1
- Caprolactam degradation: 1, 1
- ophiobolin F biosynthesis: 1, 2
- Sulfur metabolism: 1, 1
- enterobacterial common antigen biosynthesis: 1, 2
- Selenocompound metabolism: 1, 2
- Glycosphingolipid biosynthesis - ganglio series: 1, 1
- L-lysine biosynthesis V: 1, 1
- Sesquiterpenoid and triterpenoid biosynthesis: 1, 1
- Atrazine degradation: 1, 2
- arsenic detoxification (mammals): 1, 1
- Aminobenzoate degradation: 1, 4
- superpathway of histidine, purine, and pyrimidine biosynthesis: 1, 1
- sedoheptulose bisphosphate bypass: 1, 2
- pyruvate fermentation to ethanol II: 1, 1
- L-cysteine degradation III: 1, 1
- pentose phosphate pathway (oxidative branch) I: 1, 1
- 2'-deoxymugineic acid phytosiderophore biosynthesis: 1, 2
- D-arabinose degradation II: 1, 0
- L-isoleucine degradation I: 1, 0
- L-leucine degradation I: 1, 0

Biomass reaction GramNegativeBiomass auto biomass: 0.010648 Diisoheptadecanoylphosphatidylglycerol + 0.00309647 Mn2+ + 0.00309647 CoA + 0.0137067 dGTP + 0.0250106 Bactoprenyl diphosphate + 0.00309647 Ubiquinone-8 + 0.00309647 5-Methyltetrahydrofolate + 0.219088 L-Glutamate + 0.00309647 Zn2+ + 0.00309647 Putrescine + 0.00309647 Heme + 0.154519 L-Phenylalanine + 0.00309647 2-Demethylmenaquinone 8 + 0.00309647 NADP + 0.00309647 ACP + 0.246697 L-Arginine + 0.00309647 Cl- + 0.00309647 Sulfate + 0.00309647 FAD + 0.00309647 S-Adenosyl-L-methionine + 0.211073 L-Threonine + 0.200831 L-Asparagine + 0.352233 L-Valine + 0.010648 Phosphatidylglycerol dioctadecanoyl + 0.00309647 Tetrahydrofolate + 0.010648 Diisoheptadecanoylphosphatidylethanolamine + 0.184355 L-Proline + 0.00309647 Calomide + 0.010648 Isoheptadecanoylcardiolipin (B. subtilis) + 0.0250106 Peptidoglycan polymer (n subunits) + 0.375389 L-Leucine + 0.135407 GTP + 0.0761465 L-Cysteine + 0.00309647 Spermidine + 0.0137067 dCTP + 0.00309647 Siroheme + 0.010648 phosphatidylethanolamine dioctadecanoyl + 35.5403 H2O + 0.00309647 Pyridoxal phosphate + 0.00309647 Ca2+ + 0.0792636 L-Histidine + 0.219088 L-Glutamine + 0.00309647 Fe2+ + 0.0183371 TTP + 0.0250106 core oligosaccharide lipid A + 40.1102 ATP + 0.0183371 dATP + 0.00309647 K+ + 0.200831 L-Aspartate + Protein biosynthesis + 0.00309647 Mg + 0.241799 L-Isoleucine + 0.127801 L-Methionine + 0.00309647 Co2+ + 0.010648 Dianteisoheptadecanoylphosphatidylethanolamine + 0.0841036 CTP + 0.0472019 L-Tryptophan + 0.427934 L-Alanine + 0.00309647 10-Formyltetrahydrofolate + 0.010648 Dianteisoheptadecanoylphosphatidylglycerol + 0.00309647 Riboflavin + 0.00309647 TPP + 0.285438 L-Lysine + 0.00309647 Menaquinone 8 + 0.00309647 Cu2+ + 0.00309647 NAD + 0.0908319 UTP + 0.010648 Anteisoheptadecanoylcardiolipin (B. subtilis) + 0.120677 L-Tyrosine + 0.010648 Stearoylcardiolipin (B. subtilis) + 0.00309647 fe3 + RNA transcription + 0.00309647 GSH + DNA replication + 0.179456 L-Serine + 0.50987 Glycine => 0.00309647 apo-ACP + 0.00309647 Cobinamide + Biomass + 0.484606 PPi + 40 ADP + 0.00309647 Dimethylbenzimidazole + 40 H+ + 0.0250106 Peptidoglycan polymer (n-1 subunits) + 39.9969 Phosphate